Cardiolipin Biosynthesis CL(22:5(7Z,10Z,13Z,16Z,19Z)/14:0/18:2(9Z,12Z)/20:4(5Z,8Z,11Z,14Z)) (SMP0229819)

Organism: Homo sapiens
Category: Metabolite Pathway / Metabolic

Description:
Cardiolipin (CL) is an important component of the inner mitochondrial membrane where it constitutes about 20% of the total lipid composition. It is essential for the optimal function of numerous enzymes that are involved in mitochondrial energy metabolism (Wikipedia). Cardiolipin biosynthesis occurs mainly in the mitochondria, but there also exists an alternative synthesis route for CDP-diacylglycerol that takes place in the endoplasmic reticulum. This second route may supplement this pathway. All membrane-localized enzymes are coloured dark green in the image. First, dihydroxyacetone phosphate (or glycerone phosphate) from glycolysis is used by the cytosolic enzyme glycerol-3-phosphate dehydrogenase [NAD(+)] to synthesize sn-glycerol 3-phosphate. Second, the mitochondrial outer membrane enzyme glycerol-3-phosphate acyltransferase esterifies an acyl-group to the sn-1 position of sn-glycerol 3-phosphate to form 1-acyl-sn-glycerol 3-phosphate (lysophosphatidic acid or LPA). Third, the enzyme 1-acyl-sn-glycerol-3-phosphate acyltransferase converts LPA into phosphatidic acid (PA or 1,2-diacyl-sn-glycerol 3-phosphate) by esterifying an acyl-group to the sn-2 position of the glycerol backbone. PA is then transferred to the inner mitochondrial membrane to continue cardiolipin synthesis. Fourth, magnesium-dependent phosphatidate cytidylyltransferase catalyzes the conversion of PA into CDP-diacylglycerol. Fifth, CDP-diacylglycerol--glycerol-3-phosphate 3-phosphatidyltransferase synthesizes phosphatidylglycerophosphate (PGP). Sixth, phosphatidylglycerophosphatase and protein-tyrosine phosphatase dephosphorylates PGP to form phosphatidylglycerol (PG). Last, cardiolipin synthase catalyzes the synthesis of cardiolipin by transferring a phosphatidyl group from a second CDP-diacylglycerol to PG. It requires a divalent metal cation cofactor.

Reactions among these elements:
1. Dihydroxyacetone phosphate + NADH => Glycerol 3-phosphate + NAD; catalysed by Glycerol-3-phosphate dehydrogenase [NAD(+)], cytoplasmic (GPD1)
2. Clupanodonoyl-CoA + Glycerol 3-phosphate => Coenzyme A + LysoPA(22:5(7Z,10Z,13Z,16Z,19Z)/0:0); catalysed by Glycerol-3-phosphate acyltransferase (GPAM)

Proteins:
Glycerol-3-phosphate dehydrogenase [NAD(+)], cytoplasmic (GPD1, P21695); 1-Acyl-sn-glycerol-3-phosphate acyltransferase epsilon (AGPAT5, Q9NUQ2); Phosphatidate cytidylyltransferase 2 (CDS2, O95674); CDP-diacylglycerol--glycerol-3-phosphate 3-phosphatidyltransferase, mitochondrial (PGS1, Q32NB8); Phosphatidylglycerophosphatase and protein-tyrosine phosphatase 1 (PTPMT1, Q8WUK0); Cardiolipin synthase (CRLS1, Q9UJA2); Glycerol-3-phosphate acyltransferase

Genes in the diagram:
GPAM

Metabolites:
CDP-DG(18:2(9Z,12Z)/20:4(5Z,8Z,11Z,14Z)); Clupanodonoyl-CoA; Coenzyme A; Cytidine monophosphate; Cytidine triphosphate; Dihydroxyacetone phosphate; Glycerol 3-phosphate; Hydrogen Ion; LysoPA(22:5(7Z,10Z,13Z,16Z,19Z)/0:0); NAD; NADH; PA(22:5(7Z,10Z,13Z,16Z,19Z)/14:0); PG(16:0/16:0); Phosphate; Pyrophosphate; Tetradecanoyl-CoA ; Water

References:
PMID 16678169, PMID 21173190, PMID 22409430, PMID 18238778, PMID 16460752, PMID 24549054, PMID 7772607, PMID 14702039, PMID 17974005